One subsystem of YL58 (AGStecher/OMM12-Resource), a genome-scale metabolic model of Blautia producta: 36 reactions and 10 genes.

- NAD + Ethanol <-> H+ + NADH + Acetaldehyde in the cytosol. Ethanol:NAD+ oxidoreductase (EC 1.1.1.1), encoded by QQQ91657_1 or QQQ93958_1.
- NAD + Glycerol <-> H+ + NADH + D-Glyceraldehyde in the cytosol. Glycerol:NAD+ oxidoreductase (EC 1.1.1.1), encoded by QQQ91657_1 or QQQ92809_1 or QQQ93958_1.
- NAD + Retinol <-> H+ + NADH + Retinal in the cytosol. Retinol:NAD+ oxidoreductase (EC 1.1.1.1), encoded by QQQ91657_1 or QQQ93958_1.
- H+ + NADH + Propanal <-> NAD + Optal in the cytosol. Propane-1,3-diol:NAD+ 1-oxidoreductase (EC 1.1.1.1), encoded by QQQ91657_1 or QQQ91775_1 or QQQ93958_1.
- NAD + 2-phenylethanol <-> H+ + NADH + alpha-Tolualdehyde in the cytosol. Phenylethylalcohol:NAD+ oxidoreductase (EC 1.1.1.1), encoded by QQQ91657_1 or QQQ93958_1.
- NAD + Tyrosol <-> H+ + NADH + 4-Hydroxyphenylacetaldehyde in the cytosol. 4-Hydroxyphenylethanol:NAD+ oxidoreductase (EC 1.1.1.1), encoded by QQQ91657_1 or QQQ93958_1.
- NAD + 5beta-Cholestane-3alpha,7alpha,26-triol <-> H+ + NADH + 3alpha,7alpha-Dihydroxy-5beta-cholestan-26-al in the cytosol. rxn03282 (EC 1.1.1.1), encoded by QQQ91657_1 or QQQ93958_1.
- NAD + 3,4-Dihydroxyphenylethyleneglycol <-> H+ + NADH + 3,4-Dihydroxymandelaldehyde in the cytosol. 3,4-Dihydroxyphenylethyleneglycol:NAD+ oxidoreductase (EC 1.1.1.1), encoded by QQQ91657_1 or QQQ93958_1.
- NAD + Isoamyl alcohol <-> H+ + NADH + 3-Methylbutanal in the cytosol. 3-Methylbutanol:NAD(P) oxidoreductase (EC 1.1.1.1), encoded by QQQ91657_1 or QQQ93958_1.
- NAD + 1-Naphthalenemethanol <-> H+ + NADH + 1-Naphthaldehyde in the cytosol. 1-hydroxymethylnaphthalene:NAD+ oxidoreductase (EC 1.1.1.1), encoded by QQQ91657_1 or QQQ93958_1.
- NAD + (2-Naphthyl)methanol <-> H+ + NADH + 2-Naphthaldehyde in the cytosol. (2-naphthyl)methanol:NAD+ oxidoreductase (EC 1.1.1.1), encoded by QQQ91657_1 or QQQ93958_1.
- H+ + NADH + Chloral hydrate -> H2O + NAD + Trichloroethanol in the cytosol. Trichloroethanol:NAD+ oxidoreductase (EC 1.1.1.1), encoded by QQQ91657_1 or QQQ93958_1.
- H+ + NADH + Aldophosphamide <-> NAD + Alcophosphamide in the cytosol. alcophosphamide:NAD+ oxidoreductase (EC 1.1.1.1), encoded by QQQ91657_1 or QQQ93958_1.
- NAD + 2-Phenyl-1,3-propanediol monocarbamate <-> H+ + NADH + 3-Carbamoyl-2-phenylpropionaldehyde in the cytosol. 2-phenyl-1,3-propanediol monocarbamate:NAD+ oxidoreductase (EC 1.1.1.1), encoded by QQQ91657_1 or QQQ93958_1.
- NAD + 4-Hydroxy-5-phenyltetrahydro-1,3-oxazin-2-one <-> H+ + NADH + 5-Phenyl-1,3-oxazinane-2,4-dione in the cytosol. 4-hydroxy-5-phenyltetrahydro-1,3-oxazin-2-one:NAD+ oxidoreductase (EC 1.1.1.1), encoded by QQQ91657_1 or QQQ93958_1.
- NAD + trans-3-Chloro-2-propene-1-ol <-> H+ + NADH + 3-Chloroallyl aldehyde in the cytosol. trans-3-Chloro-2-propene-1-ol:NAD+ oxidoreductase (EC 1.1.1.1), encoded by QQQ91657_1 or QQQ93958_1.
- NAD + cis-3-Chloro-2-propene-1-ol <-> H+ + NADH + cis-3-Chloroallyl aldehyde in the cytosol. cis-3-Chloro-2-propene-1-ol:NAD+ oxidoreductase (EC 1.1.1.1), encoded by QQQ91657_1 or QQQ93958_1.
- NADP + (2R)-2,3-dihydroxy-3-methylbutanoate <-> H+ + NADPH + (2S)-2-hydroxy-2-methyl-3-oxobutanoate in the cytosol. (R)-2,3-Dihydroxy-3-methylbutanoate:NADP+ oxidoreductase (isomerizing) (EC 1.1.1.86, 1.1.1.89), encoded by QQQ93372_1.
- TPP + (2S)-2-hydroxy-2-methyl-3-oxobutanoate <-> Pyruvate + 2-Hydroxyethyl-ThPP in the cytosol. (S)-2-Acetolactate pyruvate-lyase (carboxylating) (EC 2.2.1.6, 4.1.3.18), encoded by QQQ92586_1 or QQQ94222_1.
- H+ + 2 Pyruvate -> CO2 + ALCTT in the cytosol. pyruvate:pyruvate acetaldehydetransferase (decarboxylating) (EC 2.2.1.6, 4.1.3.18), encoded by QQQ92586_1 or QQQ94222_1.
- ALCTT + TPP <-> Pyruvate + 2-Hydroxyethyl-ThPP in the cytosol. 2-Acetolactate pyruvate-lyase (carboxylating) (EC 2.2.1.6, 4.1.3.18), encoded by QQQ92586_1 or QQQ94222_1.
- H+ + Pyruvate + TPP -> CO2 + 2-Hydroxyethyl-ThPP in the cytosol. pyruvate:thiamin diphosphate acetaldehydetransferase (decarboxylating) (EC 2.2.1.6, 4.1.3.18), encoded by QQQ92586_1 or QQQ94222_1.
- 2-Hydroxyethyl-ThPP + 2-Oxobutyrate <-> TPP + 2-Aceto-2-hydroxybutanoate in the cytosol. (S)-2-Aceto-2-hydroxybutanoate pyruvate-lyase (carboxylating) (EC 2.2.1.6, 4.1.3.18), encoded by QQQ92586_1 or QQQ94222_1.
- 2-Aceto-2-hydroxybutanoate <-> (R)-3-Hydroxy-3-methyl-2-oxopentanoate in the cytosol. (S)-2-Aceto-2-hydroxybutanoate:NADP+ oxidoreductase (isomerizing) (EC 1.1.1.86, 1.1.1.89), encoded by QQQ93372_1.
- NADP + 2,3-Dihydroxy-3-methylvalerate <-> H+ + NADPH + (R)-3-Hydroxy-3-methyl-2-oxopentanoate in the cytosol. (R)-2,3-Dihydroxy-3-methylpentanoate:NADP+ oxidoreductase (isomerizing) (EC 1.1.1.86, 1.1.1.89), encoded by QQQ93372_1.
- H+ + NADPH + 2-Aceto-2-hydroxybutanoate <-> NADP + 2,3-Dihydroxy-3-methylvalerate in the cytosol. ketol-acid reductoisomerase (2-Acetolactate) (EC 1.1.1.86, 1.1.1.89), encoded by QQQ93372_1.
- 2,3-Dihydroxy-3-methylvalerate -> H2O + 3MOP in the cytosol. (R)-2,3-Dihydroxy-3-methylpentanoate hydro-lyase (EC 4.2.1.9), encoded by QQQ91221_1 or QQQ91482_1 or QQQ92585_1.
- H+ + 3MOP -> CO2 + 2-Methylbutanal in the cytosol. (3S)-3-Methyl-2-oxopentanoate carboxy-lyase (EC 4.1.1.72), no gene assigned.
- 2,3-Dihydroxy-3-methylvalerate -> H2O + (R)-2-Oxo-3-methylpentanoate in the cytosol. dihydroxy-acid dehydratase (2,3-dihydroxy-3-methylpentanoate) (EC 4.2.1.9), encoded by QQQ91221_1 or QQQ91482_1 or QQQ92585_1.
- H+ + Pyruvate + 2-Oxobutyrate -> CO2 + 2-Aceto-2-hydroxybutanoate in the cytosol. pyruvate:2-oxobutanoate acetaldehydetransferase (decarboxylating) (EC 2.2.1.6, 4.1.3.18), encoded by QQQ92586_1 or QQQ94222_1.
- H+ + 2 Pyruvate -> CO2 + (2S)-2-hydroxy-2-methyl-3-oxobutanoate in the cytosol. pyruvate:pyruvate acetaldehydetransferase (decarboxylating) (EC 2.2.1.6, 4.1.3.18), encoded by QQQ92586_1 or QQQ94222_1.
- (2S)-2-hydroxy-2-methyl-3-oxobutanoate <-> 2-Oxo-3-hydroxyisovalerate in the cytosol. (S)-2-Acetolactate methylmutase (EC 1.1.1.86, 1.1.1.89), encoded by QQQ93372_1.
- NADP + 2,3-Dihydroxy-isovalerate <-> H+ + NADPH + 2-Oxo-3-hydroxyisovalerate in the cytosol. (R)-2,3-Dihydroxy-3-methylbutanoate:NADP+ oxidoreductase (isomerizing) (EC 1.1.1.86, 1.1.1.89), encoded by QQQ93372_1.
- H+ + ALCTT + NADPH -> NADP + 2,3-Dihydroxy-isovalerate in the cytosol. 2,3-Dihydroxy-3-methylbutanoate:NADP+ oxidoreductase (isomerizing) (EC 1.1.1.86, 1.1.1.89), encoded by QQQ93372_1.
- 2,3-Dihydroxy-isovalerate -> H2O + 3-Methyl-2-oxobutanoate in the cytosol. 2,3-Dihydroxy-3-methylbutanoate hydro-lyase (EC 4.2.1.9), encoded by QQQ91221_1 or QQQ91482_1 or QQQ92585_1.
- (2R)-2,3-dihydroxy-3-methylbutanoate -> H2O + 3-Methyl-2-oxobutanoate in the cytosol. (R)-2,3-Dihydroxy-3-methylbutanoate hydro-lyase (EC 4.2.1.9), encoded by QQQ91221_1 or QQQ91482_1 or QQQ92585_1.

Subsystem: pyruvate fermentation to isobutanol (engineered)